MetaCyc:NAD salvage (plants) in Arabidopsis thaliana
Subsystem of Model Exported from COBRA Toolbox (emilpaulitz/PCM), a genome-scale metabolic model of Arabidopsis thaliana. It holds 5 reactions and 36 genes.

- H2O, water + Nicotinamide adenine dinucleotide → Adenosine 5-monophosphate + 2 H+, proton + Nicotinamide D-ribonucleotide in the chloroplast. NAD+ phosphohydrolase (EC 3.6.1.22, 3.6.1.9), encoded by NUDX19. Imported from aragem model, gpr from Uniprot
- H2O, water + H+, proton + Nicotinamide → Ammonia + Nicotinate in the chloroplast. nicotinamide amidohydrolase (EC 3.5.1.19), encoded by GRMZM2G022192_T01.CDS or GRMZM5G819320_T01.CDS or GRMZM2G022192_T03.CDS or GRMZM5G819320_T02.CDS or GRMZM2G022192_T02.CDS or GRMZM2G443495_T02.CDS or GRMZM2G053466_T07.CDS or GRMZM2G169087_T01.CDS or GRMZM2G117614_T01.CDS or GRMZM2G053466_T08.CDS or GRMZM2G117614_T04.CDS or GRMZM2G111309_T01.CDS or GRMZM2G053466_T04.CDS or GRMZM2G443495_T04.CDS or GRMZM2G443495_T05.CDS or GRMZM2G159542_T02.CDS or GRMZM2G117614_T03.CDS or GRMZM2G443495_T01.CDS or GRMZM2G053466_T03.CDS or GRMZM2G159542_T01.CDS or GRMZM2G053466_T01.CDS or GRMZM2G053466_T02.CDS or GRMZM2G103825_T01.CDS or GRMZM2G023023_T01.CDS or GRMZM2G053466_T06.CDS or GRMZM2G443495_T03.CDS or GRMZM2G117614_T02.CDS or GRMZM2G053466_T05.CDS. Evidence and GPR from Uniprot or BRENDA
- H2O, water + Adenosine 5-triphosphate + 5-Phosphoribosyl 1-pyrophosphate + Nicotinate → Adenosine 5-diphosphate + Orthophosphate + Diphosphate, Pyrophosphate + H+, proton + Nicotinic acid ribonucleotide in the chloroplast. 5-phospho-alpha-D-ribose 1-diphosphate:nicotinate ligase (ADP, diphosphate-forming) (EC 6.3.4.21), encoded by Potri.007G045400 or Potri.005G139800. Evidence and GPR from Uniprot or BRENDA
- Adenosine 5-triphosphate + H+, proton + Nicotinic acid ribonucleotide → Diphosphate, Pyrophosphate + Deamino-NAD+ in the chloroplast. ATP:nicotinamide-nucleotide adenylyltransferase (EC 2.7.7.1, 2.7.7.18), encoded by Potri.005G032300 or Potri.013G021900 or Potri.T047200. Evidence and GPR from Uniprot or BRENDA
- H2O, water + Adenosine 5-triphosphate + Glutamine + Deamino-NAD+ → Nicotinamide adenine dinucleotide + Diphosphate, Pyrophosphate + Adenosine 5-monophosphate + Glutamate + H+, proton in the chloroplast. deamido-NAD+:L-glutamine amido-ligase (AMP-forming) (EC 6.3.5.1), encoded by Potri.003G143700 or Potri.001G087400. Evidence and GPR from Uniprot or BRENDA